1496.3082.PATRIC.KEGGprot.bhi (csbl/cdifficile_diet_interactions): Glycolysis / Gluconeogenesis
Organism: an organism or community that the file does not name
28 reactions and 71 genes.
The model file names no subsystems; reactions are grouped by the subsystem or pathway that their identifiers have in BiGG, VMH, KEGG or MetaCyc, so a group may be only a fragment of its pathway.
Identifiers like cdf:CD630_01160 are KEGG genes, often of other species, which seem to stand in for this genome's matching genes.

1. pyruvate synthase (rxn35453_c), EC 1.2.7.-, 1.2.7.1
   CoA + Pyruvate + 2 Oxidizedferredoxin ⇌ CO2 + Acetyl-CoA + 2 Reducedferredoxin + H+  (cytosol)
   Genes: cdf:CD630_01160 or cdf:CD630_21980 or pdc:CDIF630_02671 or pfu:PF1771 or pdc:CDIF630_02670 or cdf:CD630_26820 or cdf:CD630_01170 or pdc:CDIF630_02431

2. DIHYDLIPACETRANS-RXN (rxn38077_c), EC 2.3.1.12
   Acetyl-CoA + Dihydrolipoamide ⇌ S-Acetyldihydrolipoamide + CoA  (cytosol)
   Genes: cdf:CD630_00380 or cbol:CGC65_05120

3. Acetate--Coa Ligase (Adp-Forming) (rxn31758_c), EC 6.2.1.13
   ATP + CoA + Acetate ⇌ ADP + Phosphate + Acetyl-CoA  (cytosol)
   Genes: tgg:A3K92_07265

4. Protein-N(pai)-phosphohistidine:sugar N(pai)-phosphotransferase (rxn15363_c), EC 2.7.1.69
   ALPHA-D-GLUCOSE + Protein N-pros-phosphohistidine ⇌ 6-O-phosphonato-alpha-D-glucopyranose + Protein histidine  (cytosol)
   Genes: cdf:CD630_13360 or cdf:CD630_25100 or cdf:CD630_26670 or pdc:CDIF630_03341 or cdf:CD630_30270 or cdf:CD630_31030 or cdf:CD630_30300 or vta:B1055 or cdc:CD196_2357

5. Protein-N(pai)-phosphohistidine:sugar N(pai)-phosphotransferase (rxn06860_c), EC 2.7.1.69
   Ursin + Protein N-pros-phosphohistidine ⇌ Arbutin-6P + Protein histidine  (cytosol)
   Genes: sod:Sant_P0089 or pdc:CDIF630_03341 or cdf:CD630_30270 or cdf:CD630_31030 or cdc:CD196_2357

6. Arbutin 6-phosphate glucohydrolase (rxn03481_c), EC 3.2.1.86
   Arbutin-6P + H2O ⇌ Quinol + beta-D-Glucose 6-phosphate  (cytosol)
   Genes: cdf:CD630_08180 or pste:PSTEL_22655 or cdf:CD630_31150 or pdc:CDIF630_03362 or cdc:CD196_2927 or cdf:CD630_28820 or cdf:CD630_31240 or cdf:CD630_31360 or csr:Cspa_c22330 or cdc:CD196_0374 or cdf:CD630_30960 or cdf:CD630_30950

7. Salicin 6-phosphate glucohydrolase (rxn03482_c), EC 3.2.1.86
   Salicin-6P + H2O ⇌ Saligenin + beta-D-Glucose 6-phosphate  (cytosol)
   Genes: cdf:CD630_08180 or pste:PSTEL_22655 or cdf:CD630_31150 or pdc:CDIF630_03362 or cdc:CD196_2927 or cdf:CD630_28820 or cdf:CD630_31240 or cdf:CD630_31360 or csr:Cspa_c22330 or cdc:CD196_0374 or cdf:CD630_30960 or cdf:CD630_30950

8. Glucokinase (rxn33404_c), EC 2.7.1.1, 2.7.1.2
   ATP + beta-D-Glucose ⇌ ADP + H+ + beta-D-Glucose 6-phosphate  (cytosol)
   Genes: vil:CFK37_10350 or bce:BC0441 or aqt:FN924_15425 or mfla:GO485_10425 or myl:C3E77_01360 or plw:D5F53_09795 or cdf:CD630_24590 or masw:AM586_23275 or upv:EJN92_03410 or pnr:AT302_01195

9. Glucose-6-Phosphate Isomerase (rxn34220_c), EC 5.1.3.15, 5.3.1.9
   D-glucose-6-phosphate ⇌ beta-D-Glucose 6-phosphate  (cytosol)
   Genes: cdf:CD630_32850

10. Glucose-6-Phosphate Isomerase (rxn33486_c), EC 5.3.1.9
   beta-D-Glucose 6-phosphate ⇌ D-fructose-6-phosphate  (cytosol)
   Genes: cdf:CD630_32850

11. Protein-N(pai)-phosphohistidine:sugar N(pai)-phosphotransferase (rxn06678_c), EC 2.7.1.69
   Salicin + Protein N-pros-phosphohistidine ⇌ Salicin-6P + Protein histidine  (cytosol)
   Genes: sod:Sant_P0089 or pdc:CDIF630_03341 or cdf:CD630_30270 or cdf:CD630_31030 or cdc:CD196_2357

12. ATP:alpha-D-glucose 6-phosphotransferase (rxn38359_c), EC 2.7.1.1, 2.7.1.2
   ATP + ALPHA-D-GLUCOSE ⇌ ADP + H+ + 6-O-phosphonato-alpha-D-glucopyranose  (cytosol)
   Genes: vil:CFK37_10350 or bce:BC0441 or aqt:FN924_15425 or mfla:GO485_10425 or myl:C3E77_01360 or plw:D5F53_09795 or cdf:CD630_24590 or masw:AM586_23275 or upv:EJN92_03410 or pnr:AT302_01195

13. RXN-6182 (rxn38399_c), EC 5.3.1.9
   6-O-phosphonato-alpha-D-glucopyranose ⇌ 6-O-phosphonato-beta-D-fructofuranose  (cytosol)
   Genes: cdf:CD630_32850

14. 6-phosphofructokinase (rxn38004_c), EC 2.7.1.11
   ATP + 6-O-phosphonato-beta-D-fructofuranose ⇌ ADP + H+ + 1,6-di-O-phosphonato-beta-D-fructofuranose  (cytosol)
   Genes: cdf:CD630_31100 or cdf:CD630_33950 or pdc:CDIF630_03359

15. 1,6-Diphosphofructose aldolase (rxn38097_c), EC 4.1.2.13
   1,6-di-O-phosphonato-beta-D-fructofuranose ⇌ Glycerone-phosphate + Glyceraldehyde3-phosphate  (cytosol)
   Genes: cdc:CD196_0388 or cdf:CD630_31350

16. Triosephosphate Isomerase (rxn33035_c), EC 5.3.1.1
   Glyceraldehyde3-phosphate ⇌ Glycerone-phosphate  (cytosol)
   Genes: cdf:CD630_31720

17. 3-phosphoglyceraldehyde dehydrogenase (rxn38113_c), EC 1.2.1.12, 1.2.1.59
   NAD + Phosphate + Glyceraldehyde3-phosphate ⇌ 1,3-Bisphospho-D-glycerate + NADH + H+  (cytosol)
   Genes: cdf:CD630_31740 or pdc:CDIF630_01964

18. 3-PGK (rxn38257_c), EC 2.7.2.3
   3-Phosphoglycerate + ATP ⇌ ADP + 1,3-Bisphospho-D-glycerate  (cytosol)
   Genes: dsd:GD606_04755 or cdf:CD630_31730

19. D-glyceraldehyde 3-phosphate:NADP+ oxidoreductase (rxn00779_c), EC 1.2.1.9
   H2O + NADP + Glyceraldehyde3-phosphate ⇌ NADPH + 2 H+ + 3-Phosphoglycerate  (cytosol)
   Genes: cdf:CD630_05800

20. D-fructose 1,6-diphosphatase (rxn30665_c), EC 3.1.3.11
   H2O + 1,6-di-O-phosphonato-beta-D-fructofuranose ⇌ Phosphate + 6-O-phosphonato-beta-D-fructofuranose  (cytosol)
   Genes: cdf:CD630_11910

21. Enzyme N6-(Dihydrolipoyl)Lysine:Nad+ Oxidoreductase; Dihydrolipoyl Dehydrogenase (rxn31329_c), EC 1.8.1.4
   Dihydrolipoamide-E + NAD ⇌ Enzyme N6-(lipoyl)lysine + NADH + H+  (cytosol)
   Genes: cbol:CGC65_05135 or cdf:CD630_07230 or cdf:CD630_00390

22. Aldose 1-epimerase (rxn34185_c), EC 5.1.3.3
   D-Glucose ⇌ beta-D-Glucose  (cytosol)
   Genes: synp:Syn7502_02178

23. 14-3-2-protein (rxn37953_c), EC 4.2.1.11
   2-Phospho-D-glycerate ⇌ H2O + Phosphoenolpyruvate  (cytosol)
   Genes: cdf:CD630_31700

24. Gtp:Oxaloacetate Carboxy-Lyase (Adding Gtp;Phosphoenolpyruvate-Forming) (rxn00305_c), EC 4.1.1.32
   Oxaloacetate + GTP ⇌ CO2 + GDP + Phosphoenolpyruvate  (cytosol)
   Genes: tbm:BK010_04020

25. ALCOHOL-DEHYDROG-RXN (rxn38034_c), EC 1.1.1.1, 1.1.1.71
   Ethanol + NAD ⇌ NADH + H+ + Acetaldehyde  (cytosol)
   Genes: pdc:CDIF630_03291 or cdf:CD630_03340 or toc:Toce_0214 or pdc:CDIF630_03250 or pfu:PF0075

26. Aldehyde Dehydrogenase, Putative (Aldh) (rxn31362_c), EC 1.2.1.3, 1.2.1.5
   H2O + NAD + Acetaldehyde ⇌ NADH + Acetate + 2 H+  (cytosol)
   Genes: cdf:CD630_22060

27. Phosphoglucomutase (rxn33867_c), EC 5.4.2.2, 5.4.2.5
   Glucose-1-phosphate ⇌ D-glucose-6-phosphate  (cytosol)
   Genes: cdf:CD630_15770 or cdf:CD630_27800 or salx:SALLE_v1c03860

28. Itp:Oxaloacetate Carboxy-Lyase (Adding Itp; Phosphoenolpyruvate-Forming) (rxn00519_c), EC 4.1.1.32
   Oxaloacetate + ITP → CO2 + Phosphoenolpyruvate + IDP  (cytosol)
   Genes: tbm:BK010_04020